pyrimidine deoxyribonucleosides degradation in an organism or community that the file does not name
Subsystem of L_lactis_310 (DriesClose/Validation-PaRMMoSaHN), a genome-scale metabolic model of an organism or community that the file does not name. It holds 12 reactions and 2 genes.

1. thymidine:phosphate deoxy-alpha-D-ribosyltransferase (rxn01146_c0), EC 2.4.2.2, 2.4.2.4
   Phosphate + Thymidine <-> Thymine + deoxyribose-1-phosphate  (cytosol)
   Genes: MAHDIM_07850
   KEGG R01570; MetaNetX MNXR104887

2. Deoxyguanosine:orthophosphate ribosyltransferase (rxn01446_c0), EC 2.4.2.2, 2.4.2.4
   Phosphate + Deoxyguanosine <-> Guanine + deoxyribose-1-phosphate  (cytosol)
   Genes: MAHDIM_05750 or MAHDIM_07850
   KEGG R01969; MetaNetX MNXR103346

3. deoxyuridine:orthophosphate 2-deoxy-D-ribosyltransferase (rxn01799_c0), EC 2.4.2.2, 2.4.2.4
   Phosphate + Deoxyuridine <-> Uracil + deoxyribose-1-phosphate  (cytosol)
   Genes: MAHDIM_05750 or MAHDIM_07850
   KEGG R02484; MetaNetX MNXR97818

4. Uridine:phosphate alpha-D-ribosyltransferase (rxn01366_c0), EC 2.4.2.2, 2.4.2.3
   Phosphate + Uridine <-> Uracil + Ribose 1-phosphate  (cytosol)
   Genes: MAHDIM_07850
   KEGG R01876; MetaNetX MNXR103377

5. Cytidine:orthophosphate alpha-D-ribosyltransferase (rxn01648_c0), EC 2.4.2.3, 2.4.2.2
   Phosphate + Cytidine <-> Ribose 1-phosphate + Cytosine  (cytosol)
   Genes: MAHDIM_07850
   KEGG R02296; MetaNetX MNXR103376

6. Deoxyinosine:orthophosphate ribosyltransferase (rxn01985_c0), EC 2.4.2.2, 2.4.2.4
   Phosphate + Deoxyinosine <-> HYXN + deoxyribose-1-phosphate  (cytosol)
   Genes: MAHDIM_05750 or MAHDIM_07850
   KEGG R02748; MetaNetX MNXR103348

7. 5-fluorodeoxyuridine:phosphate deoxy-alpha-D-ribosyltransferase (rxn11758_c0), EC 2.4.2.2, 2.4.2.4
   deoxyribose-1-phosphate + 5-FU <-> Phosphate + Floxuridine  (cytosol)
   Genes: MAHDIM_07850
   KEGG R08230; MetaNetX MNXR111791

8. Cytidine aminohydrolase (rxn01368_c0), EC 3.5.4.5, 3.5.4.14
   H2O + H+ + Cytidine -> NH3 + Uridine  (cytosol)
   KEGG R01878; MetaNetX MNXR97039

9. Pyrimidine-nucleoside:orthophosphate alpha-D-ribosyltransferase (rxn01650_c0), EC 2.4.2.3, 2.4.2.2
   Phosphate + N-D-Ribosylpyrimidine -> H+ + Ribose 1-phosphate + Pyrimidine  (cytosol)
   Genes: MAHDIM_07850
   KEGG R02298; MetaNetX MNXR107431

10. Deoxycytidine aminohydrolase (rxn01800_c0), EC 3.5.4.5, 3.5.4.14
   H2O + H+ + Deoxycytidine -> NH3 + Deoxyuridine  (cytosol)
   KEGG R02485; MetaNetX MNXR97207

11. 5'-deoxy-5-fluorocytidine aminohydrolase (rxn11749_c0), EC 3.5.4.5, 3.5.4.14
   H2O + H+ + 5'-Deoxy-5-fluorocytidine -> NH3 + Doxifluridine  (cytosol)
   KEGG R08221; MetaNetX MNXR111785

12. 5'-deoxy-5-fluorouridine:phosphate deoxy-alpha-D-ribosyltransferase (rxn11750_c0), EC 2.4.2.2, 2.4.2.4
   Phosphate + Doxifluridine <-> 5-FU + 5-Deoxyribose-1-phosphate  (cytosol)
   Genes: MAHDIM_07850
   KEGG R08222; MetaNetX MNXR111786

Genes: MAHDIM_07850, MAHDIM_05750